One subsystem of S5_Dataset_SDH_Coupling (fcentler/microbialSim), a genome-scale metabolic model of an organism or community that the file does not name: 3 reactions and 3 genes.

1. rxn07681, EC 2.3.1.16
   Acetyl-CoA + OPC6-CoA ⇌ CoA + 3-Oxo-OPC8-CoA  (cytoplasm)
   Genes: Sfum_1403 or Sfum_2280 or Sfum_3582

2. rxn07685, EC 2.3.1.16
   Acetyl-CoA + OPC4-CoA ⇌ CoA + 3-Oxo-OPC6-CoA  (cytoplasm)
   Genes: Sfum_1403 or Sfum_2280 or Sfum_3582

3. rxn07689, EC 2.3.1.16
   Acetyl-CoA + (+)-7-Isojasmonic acid CoA ⇌ CoA + 3-Oxo-OPC4-CoA  (cytoplasm)
   Genes: Sfum_1403 or Sfum_2280 or Sfum_3582

Genes: Sfum_1403, Sfum_2280, Sfum_3582

Subsystem: alpha-Linolenic acid metabolism